AGORA2 Prevotella buccae ATCC 33574: Valine, leucine, and isoleucine metabolism
Organism: Prevotella buccae ATCC 33574
26 reactions and 14 genes.
Reactions are grouped by the subsystem they have in other AGORA2 strains.

- (R)-2,3-Dihydroxy-3-methylbutanoate → 3-methyl-2-oxobutanoate + H2O in the cytoplasm. dihydroxy-acid dehydratase (2,3-dihydroxy-3-methylbutanoate) (EC 4.2.1.9), encoded by 873513.3.1099.peg.
- 3-Carboxy-3-hydroxy-4-methylpentanoate + CoA + H+ ⇌ 3-methyl-2-oxobutanoate + Acetyl-CoA + H2O in the cytoplasm. 3-methyl-2-oxobutanoate synthase (EC 2.3.3.13, 4.1.3.12), encoded by 873513.3.2325.peg.
- 2-Oxoglutarate + L-valine ⇌ 3-methyl-2-oxobutanoate + L-glutamate in the cytoplasm. Valine Transaminase (EC 2.6.1.42, 2.6.1.6), encoded by 873513.3.2318_18.peg.
- 2-Oxoglutarate + L-isoleucine ⇌ 3-methyl-2-oxopentanoate + L-glutamate in the cytoplasm. Isoleucine Transaminase (EC 2.6.1.42), encoded by 873513.3.2318_18.peg.
- 3-methyl-2-oxopentanoate + CoA + NAD+ → 2-methylbutanoyl-CoA(4-) + CO2 + NADH in the cytoplasm. 2-oxoisovalerate dehydrogenase (acylating; 3-methyl-2-oxopentanoate) (EC 1.2.1.25), no gene assigned.
- 2-Oxoglutarate + L-leucine ⇌ 4-methyl-2-oxopentanoate + L-glutamate in the cytoplasm. Leucine Transaminase (EC 2.6.1.42, 2.6.1.6, 2.6.1.67), encoded by 873513.3.2318_18.peg.
- 4-methyl-2-oxopentanoate + CoA + NAD+ ⇌ CO2 + Isovaleryl-CoA + NADH in the cytoplasm. 2-oxoisovalerate dehydrogenase (acylating; 4-methyl-2-oxopentaoate) (EC 1.2.1.25), no gene assigned.
- Acetyl-CoA + H2O + Pyruvate → (R)-2-Methylmalate + CoA + H+ in the cytoplasm. citramalate synthase, encoded by 873513.3.2328.peg.
- D-erythro-3-Methylmalate + NAD+ → 2-Oxobutanoate + CO2 + NADH in the cytoplasm. (2R,3S)-3-methylmalate:NAD+ oxidoreductase, encoded by 873513.3.2329.peg.
- 2-Oxobutanoate + Hydroxy ethyl Thiamin diphosphate ⇌ (S)-2-Aceto-2-hydroxybutanoate + Thiamine diphosphate in the cytoplasm. (S)-2-Aceto-2-hydroxybutanoate pyruvate-lyase (carboxylating) (EC 2.2.1.6), encoded by 873513.3.1100_6.peg or 873513.3.1101_7.peg.
- (S)-2-Aceto-2-hydroxybutanoate ⇌ (R)-3-Hydroxy-3-methyl-2-oxopentanoate in the cytoplasm. (S)-2-Aceto-2-hydroxybutanoate isomerase (EC 1.1.1.86, 5.4.99.3), encoded by g.3531.peg.489 or g.3531.peg.489.
- (R)-2,3-Dihydroxy-3-methylpentanoate + NADP+ ⇌ (R)-3-Hydroxy-3-methyl-2-oxopentanoate + H+ + NADPH in the cytoplasm. (R)-2,3-Dihydroxy-3-methylpentanoate:NADP+ oxidoreductase (EC 1.1.1.86), encoded by g.3531.peg.489 or g.3531.peg.489.
- (S)-2-Aceto-2-hydroxybutanoate + H+ + NADPH ⇌ (R)-2,3-Dihydroxy-3-methylpentanoate + NADP+ in the cytoplasm. ketol-acid reductoisomerase (2-Acetolactate) (EC 1.1.1.86), encoded by 873513.3.1103.peg.
- (R)-2,3-Dihydroxy-3-methylpentanoate → 3-methyl-2-oxopentanoate + H2O in the cytoplasm. Dihydroxy-acid dehydratase (2,3-dihydroxy-3-methylpentanoate) (EC 4.2.1.9), encoded by 873513.3.1099.peg.
- H+ + Pyruvate + Thiamine diphosphate → CO2 + Hydroxy ethyl Thiamin diphosphate in the cytoplasm. pyruvatethiamin diphosphate acetaldehydetransferase (EC 2.2.1.6), encoded by 873513.3.peg.1100 or 873513.3.peg.1101.
- (S)-2-Acetolactate + Thiamine diphosphate ⇌ Hydroxy ethyl Thiamin diphosphate + Pyruvate in the cytoplasm. 2-Acetolactate pyruvate-lyase (carboxylating) (EC 2.2.1.6), encoded by 873513.3.1100_6.peg or 873513.3.1101_7.peg.
- 3-Carboxy-2-hydroxy-4-methylpentanoate + NAD+ ⇌ 3-Carboxy-4-methyl-2-oxopentanoate + H+ + NADH in the cytoplasm. 3-isopropylmalate dehydrogenase (EC 1.1.1.85), encoded by 873513.3.2329.peg.
- 3-Carboxy-4-methyl-2-oxopentanoate + H+ → 4-methyl-2-oxopentanoate + CO2 in the cytoplasm. 2-Oxo-4-methyl-3-carboxypentanoate decarboxylation (EC 1.1.1.85), no gene assigned.
- 3-Carboxy-2-hydroxy-4-methylpentanoate ⇌ 2-Isopropylmaleate + H2O in the cytoplasm. 3-isopropylmalate dehydratase (EC 4.2.1.33), encoded by 873513.3.2326_15.peg or 873513.3.2327_16.peg.
- 2-Isopropylmaleate + H2O ⇌ 3-Carboxy-3-hydroxy-4-methylpentanoate in the cytoplasm. 2-isopropylmalate hydratase (EC 4.2.1.33), encoded by 873513.3.2326_15.peg or 873513.3.2327_16.peg.
- (R)-2,3-Dihydroxy-3-methylbutanoate + NADP+ ⇌ (S)-2-Acetolactate + H+ + NADPH in the cytoplasm. ketol-acid reductoisomerase (2,3-dihydroxy-3-methylbutanoate) (EC 1.1.1.86), encoded by 873513.3.1103.peg.
- (S)-2-Acetolactate ⇌ 2-Oxo-3-hydroxyisovalerate in the cytoplasm. (S)-2-Acetolactate isomerase (EC 5.4.99.3, 1.1.1.86), encoded by 873513.3.1103.peg.
- (R)-2,3-Dihydroxy-3-methylbutanoate + NADP+ ⇌ 2-Oxo-3-hydroxyisovalerate + H+ + NADPH in the cytoplasm. ketol-acid reductoisomerase (2,3-dihydroxy-3-methylbutanoate) (EC 1.1.1.86), encoded by 873513.3.1103.peg.
- 2 H2O + 3 L-leucine → CO2 + 2 Isocaproate + Isovalerate, 3-Methylbutanoate + 3 Ammonium in the cytoplasm. Leucine oxidation by gut bacteria, no gene assigned.
- H+ + (S)-methylmalonyl-CoA(5-) → CO2 + Propanoyl-CoA in the cytoplasm. Methylmalonyl Coenzyme A Decarboxylase (EC 4.1.1.9), encoded by g.3531.peg.1457.
- 4 H2O + 5 L-valine → CO2 + H+ + 6 Isobutyrate, 2-Methylpropanoate + 5 Ammonium in the cytoplasm. Valine oxidation by gut bacteria, no gene assigned.

Genes: g.3531.peg.489, 873513.3.2325.peg, 873513.3.1100_6.peg, 873513.3.1101_7.peg, 873513.3.peg.1100, 873513.3.peg.1101, 873513.3.1103.peg, 873513.3.2328.peg, 873513.3.1099.peg, 873513.3.2318_18.peg, 873513.3.2329.peg, 873513.3.2326_15.peg, 873513.3.2327_16.peg, g.3531.peg.1457